Glycerophospholipid metabolism in Acholeplasma laidlawii PG-8A
Subsystem of KBase model GCF_000018785.1, a genome-scale metabolic model of Acholeplasma laidlawii PG-8A. It holds 77 reactions and 8 genes.
The model file names no subsystems; reactions are grouped by the subsystem or pathway that their identifiers have in BiGG, VMH, KEGG or MetaCyc, so a group may be only a fragment of its pathway.

1. Lysophospholipase L1 (2-acylglycerophosphoethanolamine, n-C16:1) (periplasm), EC 3.1.1.5
   H2O + 1-Acyl-sn-glycero-3-phosphoethanolamine hexadec-9-enoyl <=> H+ + Glycerophosphoethanolamine + hexadecenoate  (cytosol)
   Genes: ACL_RS02725

2. Lysophospholipase L2 (2-acylglycerophosphoethanolamine, n-C12:0), EC 3.1.1.5
   H2O + 2-Acyl-sn-glycero-3-phosphoethanolamine dodecanoyl <=> H+ + Glycerophosphoethanolamine + ddca  (cytosol)
   Genes: ACL_RS02725

3. Lysophospholipase L1 (2-acylglycerophosphoethanolamine, n-C18:1) (periplasm), EC 3.1.1.5
   H2O + L-2-Lysophosphatidylethanolamine <=> H+ + Glycerophosphoethanolamine + octadecenoate  (cytosol)
   Genes: ACL_RS02725

4. Lysophospholipase L2 (2-acylglycerophosphoethanolamine, n-C16:0), EC 3.1.1.5
   H2O + 2-Acyl-sn-glycero-3-phosphoethanolamine (n-C16:0) <=> H+ + Palmitate + Glycerophosphoethanolamine  (cytosol)
   Genes: ACL_RS02725

5. Lysophospholipase L1 (2-acylglycerophosphotidate, n-C16:0) (periplasm), EC 3.1.1.5
   H2O + 1-hexadecanoyl-sn-glycerol 3-phosphate <=> 2 H+ + Glycerol-3-phosphate + Palmitate  (cytosol)
   Genes: ACL_RS02725

6. Lysophospholipase L2 (2-acylglycerophosphotidate, n-C12:0), EC 3.1.1.5
   H2O + 2-dodecanoyl-sn-glycerol 3-phosphate <=> 2 H+ + Glycerol-3-phosphate + ddca  (cytosol)
   Genes: ACL_RS02725

7. Lysophospholipase L1 (2-acylglycerophosphotidate, n-C12:0) (periplasm), EC 3.1.1.5
   H2O + 1-dodecanoyl-sn-glycerol 3-phosphate <=> H+ + Glycerol-3-phosphate + ddca  (cytosol)
   Genes: ACL_RS02725

8. Lysophospholipase L2 (2-acylglycerophosphotidate, n-C18:1), EC 3.1.1.5
   H2O + 2-octadec-11-enoyl-sn-glycerol 3-phosphate <=> 2 H+ + Glycerol-3-phosphate + octadecenoate  (cytosol)
   Genes: ACL_RS02725

9. Lysophospholipase L1 (2-acylglycerophosphotidate, n-C18:1) (periplasm), EC 3.1.1.5
   H2O + 1-octadec-11-enoyl-sn-glycerol 3-phosphate <=> 2 H+ + Glycerol-3-phosphate + octadecenoate  (cytosol)
   Genes: ACL_RS02725

10. sn-Glycerol-3-phosphate:NADP+ 2-oxidoreductase, EC 1.1.1.94
   NADP + Glycerol-3-phosphate <=> NADPH + H+ + Glycerone-phosphate  (cytosol)
   Genes: ACL_RS04315

11. sn-Glycerol-3-phosphate:NAD+ 2-oxidoreductase, EC 1.1.1.8, 1.1.1.94
   NAD + Glycerol-3-phosphate <=> NADH + H+ + Glycerone-phosphate  (cytosol)
   Genes: ACL_RS04315

12. glycerol-3-phosphate acyltransferase (C18:0), EC 2.3.1.15
   H+ + Glycerol-3-phosphate + Octadecanoyl-ACP => ACP + 1-octadecanoyl-sn-glycerol 3-phosphate  (cytosol)
   Genes: plsX [ACL_RS01115] and plsY [ACL_RS02745]

13. Lysophospholipase L1 (2-acylglycerophosphotidate, n-C18:0) (periplasm), EC 3.1.1.5
   H2O + 1-octadecanoyl-sn-glycerol 3-phosphate <=> H+ + Glycerol-3-phosphate + ocdca  (cytosol)
   Genes: ACL_RS02725

14. Phosphatidylglycerol synthase (n-C16:0), EC 2.7.8.5
   Glycerol-3-phosphate + CDP-1,2-dihexadecanoylglycerol <=> CMP + Phosphatidylglycerophosphate dihexadecanoyl  (cytosol)
   Genes: pgsA [ACL_RS04405]

15. Phosphatidylglycerol synthase (n-C18:1), EC 2.7.8.5
   Glycerol-3-phosphate + CDP-1,2-dioctadec-11-enoylglycerol <=> CMP + Phosphatidylglycerophosphate dioctadec-11-enoyl  (cytosol)
   Genes: pgsA [ACL_RS04405]

16. Lysophospholipase L2 (2-acylglycerophosphotidate, n-C18:0), EC 3.1.1.5
   H2O + 2-octadecanoyl-sn-glycerol 3-phosphate <=> 2 H+ + Glycerol-3-phosphate + ocdca  (cytosol)
   Genes: ACL_RS02725

17. Lysophospholipase L2 (2-acylglycerophosphotidate, n-C16:1), EC 3.1.1.5
   H2O + 2-hexadec-9-enoyl-sn-glycerol 3-phosphate <=> 2 H+ + Glycerol-3-phosphate + hexadecenoate  (cytosol)
   Genes: ACL_RS02725

18. glycerol-3-phosphate acyltransferase (C12:0), EC 2.3.1.15
   Glycerol-3-phosphate + Dodecanoyl-ACP => ACP + 1-dodecanoyl-sn-glycerol 3-phosphate  (cytosol)
   Genes: plsX [ACL_RS01115] and plsY [ACL_RS02745]

19. 1-tetradecanoyl-sn-glycerol 3-phosphate O-acyltransferase (n-C12:0), EC 2.3.1.51
   H+ + Dodecanoyl-ACP + 1-dodecanoyl-sn-glycerol 3-phosphate => ACP + 1,2-didodecanoyl-sn-glycerol 3-phosphate  (cytosol)
   Genes: ACL_RS07255 and ACL_RS03195

20. CDP-diacylglycerol synthetase (n-C12:0), EC 2.7.7.41
   CTP + 1,2-didodecanoyl-sn-glycerol 3-phosphate <=> PPi + H+ + CDP-1,2-didodecanoylglycerol  (cytosol)
   Genes: ACL_RS05685

21. Phosphatidylglycerol synthase (n-C12:0), EC 2.7.8.5
   Glycerol-3-phosphate + CDP-1,2-didodecanoylglycerol <=> CMP + Phosphatidylglycerophosphate didodecanoyl  (cytosol)
   Genes: pgsA [ACL_RS04405]

22. Phosphatidylglycerol synthase (n-C18:0), EC 2.7.8.5
   Glycerol-3-phosphate + CDP-1,2-dioctadecanoylglycerol <=> CMP + Phosphatidylglycerophosphate dioctadecanoyl  (cytosol)
   Genes: pgsA [ACL_RS04405]

23. phosphatidylglycerol phosphate phosphatase (n-C18:0), EC 3.1.3.27
   H2O + Phosphatidylglycerophosphate dioctadecanoyl => Phosphate + H+ + Phosphatidylglycerol dioctadecanoyl  (cytosol)

24. Lysophospholipase L2 (2-acylglycerophosphotidate, n-C16:0), EC 3.1.1.5
   H2O + 2-hexadecanoyl-sn-glycerol 3-phosphate <=> 2 H+ + Glycerol-3-phosphate + Palmitate  (cytosol)
   Genes: ACL_RS02725

25. glycerol-3-phosphate acyltransferase (C14:0), EC 2.3.1.15
   Glycerol-3-phosphate + Myristoyl-ACP => ACP + 1-tetradecanoyl-sn-glycerol 3-phosphate  (cytosol)
   Genes: plsX [ACL_RS01115] and plsY [ACL_RS02745]

26. 1-tetradecanoyl-sn-glycerol 3-phosphate O-acyltransferase (n-C14:0), EC 2.3.1.51
   H+ + Myristoyl-ACP + 1-tetradecanoyl-sn-glycerol 3-phosphate => ACP + 1,2-ditetradecanoyl-sn-glycerol 3-phosphate  (cytosol)
   Genes: ACL_RS07255 and ACL_RS03195

27. CDP-diacylglycerol synthetase (n-C14:0), EC 2.7.7.41
   CTP + 1,2-ditetradecanoyl-sn-glycerol 3-phosphate <=> PPi + H+ + CDP-1,2-ditetradecanoylglycerol  (cytosol)
   Genes: ACL_RS05685

28. Phosphatidylglycerol synthase (n-C14:0), EC 2.7.8.5
   Glycerol-3-phosphate + CDP-1,2-ditetradecanoylglycerol <=> CMP + Phosphatidylglycerophosphate ditetradecanoyl  (cytosol)
   Genes: pgsA [ACL_RS04405]

29. Lysophospholipase L1 (2-acylglycerophosphotidate, n-C14:0) (periplasm), EC 3.1.1.5
   H2O + 1-tetradecanoyl-sn-glycerol 3-phosphate <=> H+ + Glycerol-3-phosphate + Myristic acid  (cytosol)
   Genes: ACL_RS02725

30. glycerol-3-phosphate acyltransferase (C18:1), EC 2.3.1.15
   2 H+ + Glycerol-3-phosphate + Octadecenoyl-ACP => ACP + 1-octadec-11-enoyl-sn-glycerol 3-phosphate  (cytosol)
   Genes: plsX [ACL_RS01115] and plsY [ACL_RS02745]

31. 1-octadec-7-enoyl-sn-glycerol 3-phosphate O-acyltransferase (n-C18:1), EC 2.3.1.51
   H+ + Octadecenoyl-ACP + 1-octadec-11-enoyl-sn-glycerol 3-phosphate => ACP + 1,2-dioctadec-11-enoyl-sn-glycerol 3-phosphate  (cytosol)
   Genes: ACL_RS07255 and ACL_RS03195

32. CDP-diacylglycerol synthetase (n-C18:1), EC 2.7.7.41
   CTP + 1,2-dioctadec-11-enoyl-sn-glycerol 3-phosphate <=> PPi + H+ + CDP-1,2-dioctadec-11-enoylglycerol  (cytosol)
   Genes: ACL_RS05685

33. Phosphatidylglycerol synthase (n-C14:1), EC 2.7.8.5
   Glycerol-3-phosphate + CDP-1,2-ditetradec-7-enoylglycerol <=> CMP + Phosphatidylglycerophosphate ditetradec-7-enoyl  (cytosol)
   Genes: pgsA [ACL_RS04405]

34. Lysophospholipase L2 (2-acylglycerophosphotidate, n-C14:0), EC 3.1.1.5
   H2O + 2-tetradecanoyl-sn-glycerol 3-phosphate <=> 2 H+ + Glycerol-3-phosphate + Myristic acid  (cytosol)
   Genes: ACL_RS02725

35. glycerol-3-phosphate acyltransferase (C14:1), EC 2.3.1.15
   2 H+ + Glycerol-3-phosphate + Tetradecenoyl-ACP => ACP + 1-tetradec-7-enoyl-sn-glycerol 3-phosphate  (cytosol)
   Genes: plsX [ACL_RS01115] and plsY [ACL_RS02745]

36. Lysophospholipase L1 (2-acylglycerophosphotidate, n-C14:1) (periplasm), EC 3.1.1.5
   H2O + 1-tetradec-7-enoyl-sn-glycerol 3-phosphate => 2 H+ + Glycerol-3-phosphate + tetradecenoate  (cytosol)
   Genes: ACL_RS02725

37. glycerol-3-phosphate acyltransferase (C16:1), EC 2.3.1.15
   2 H+ + Glycerol-3-phosphate + Hexadecenoyl-ACP => ACP + 1-hexadec-9-enoyl-sn-glycerol 3-phosphate  (cytosol)
   Genes: plsX [ACL_RS01115] and plsY [ACL_RS02745]

38. 1-hexadec-7-enoyl-sn-glycerol 3-phosphate O-acyltransferase (n-C16:1), EC 2.3.1.51
   H+ + Hexadecenoyl-ACP + 1-hexadec-9-enoyl-sn-glycerol 3-phosphate => ACP + 1,2-dihexadec-9-enoyl-sn-glycerol 3-phosphate  (cytosol)
   Genes: ACL_RS07255 and ACL_RS03195

39. CDP-diacylglycerol synthetase (n-C16:1), EC 2.7.7.41
   CTP + 1,2-dihexadec-9-enoyl-sn-glycerol 3-phosphate <=> PPi + H+ + CDP-1,2-dihexadec-9-enoylglycerol  (cytosol)
   Genes: ACL_RS05685

40. Phosphatidylglycerol synthase (n-C16:1), EC 2.7.8.5
   Glycerol-3-phosphate + CDP-1,2-dihexadec-9-enoylglycerol <=> CMP + Phosphatidylglycerophosphate dihexadec-9-enoyl  (cytosol)
   Genes: pgsA [ACL_RS04405]

41. Lysophospholipase L1 (2-acylglycerophosphotidate, n-C16:1) (periplasm), EC 3.1.1.5
   H2O + 1-hexadec-9-enoyl-sn-glycerol 3-phosphate <=> 2 H+ + Glycerol-3-phosphate + hexadecenoate  (cytosol)
   Genes: ACL_RS02725

42. glycerol-3-phosphate acyltransferase (C16:0), EC 2.3.1.15
   2 H+ + Glycerol-3-phosphate + Palmitoyl-ACP => ACP + 1-hexadecanoyl-sn-glycerol 3-phosphate  (cytosol)
   Genes: plsX [ACL_RS01115] and plsY [ACL_RS02745]

43. 1-hexadecanoyl-sn-glycerol 3-phosphate O-acyltransferase (n-C16:0), EC 2.3.1.51
   H+ + Palmitoyl-ACP + 1-hexadecanoyl-sn-glycerol 3-phosphate => ACP + 1,2-dihexadecanoyl-sn-glycerol 3-phosphate  (cytosol)
   Genes: ACL_RS07255 and ACL_RS03195

44. CDP-diacylglycerol synthetase (n-C16:0), EC 2.7.7.41
   CTP + 1,2-dihexadecanoyl-sn-glycerol 3-phosphate <=> PPi + H+ + CDP-1,2-dihexadecanoylglycerol  (cytosol)
   Genes: ACL_RS05685

45. CDPglycerol phosphoglycerohydrolase, EC 3.6.1.16
   CMP + 2 H+ + Glycerol-3-phosphate => H2O + CDPglycerol  (cytosol)

46. Lysophospholipase L1 (2-acylglycerophosphoglycerol, n-C16:1) (periplasm), EC 3.1.1.5
   H2O + 1-Acyl-sn-glycero-3-phosphoglycerol hexadec-9-enoyl <=> H+ + Glycerophosphoglycerol + hexadecenoate  (cytosol)
   Genes: ACL_RS02725

47. Lysophospholipase L2 (2-acylglycerophosphoglycerol, n-C12:0), EC 3.1.1.5
   H2O + 2-Acyl-sn-glycero-3-phosphoglycerol dodecanoyl <=> H+ + ddca + Glycerophosphoglycerol  (cytosol)
   Genes: ACL_RS02725

48. Lysophospholipase L1 (2-acylglycerophosphoethanolamine, n-C12:0) (periplasm), EC 3.1.1.5
   H2O + 1-Acyl-sn-glycero-3-phosphoethanolamine dodecanoyl <=> H+ + Glycerophosphoethanolamine + ddca  (cytosol)
   Genes: ACL_RS02725

49. Lysophospholipase L2 (2-acylglycerophosphoethanolamine, n-C18:1), EC 3.1.1.5
   H2O + 2-Acyl-sn-glycero-3-phosphoethanolamine octadec-11-enoyl <=> H+ + Glycerophosphoethanolamine + octadecenoate  (cytosol)
   Genes: ACL_RS02725

50. Lysophospholipase L2 (2-acylglycerophosphoethanolamine, n-C14:0), EC 3.1.1.5
   H2O + 2-Acyl-sn-glycero-3-phosphoethanolamine tetradecanoyl <=> H+ + Glycerophosphoethanolamine + Myristic acid  (cytosol)
   Genes: ACL_RS02725

51. Lysophospholipase L2 (2-acylglycerophosphoethanolamine, n-C18:0), EC 3.1.1.5
   H2O + 2-Acyl-sn-glycero-3-phosphoethanolamine (n-C18:0) <=> H+ + Glycerophosphoethanolamine + ocdca  (cytosol)
   Genes: ACL_RS02725

52. Lysophospholipase L1 (2-acylglycerophosphoethanolamine, n-C14:0) (periplasm), EC 3.1.1.5
   H2O + 1-Acyl-sn-glycero-3-phosphoethanolamine tetradecanoyl <=> H+ + Glycerophosphoethanolamine + Myristic acid  (cytosol)
   Genes: ACL_RS02725

53. Lysophospholipase L1 (2-acylglycerophosphoethanolamine, n-C16:0) (periplasm), EC 3.1.1.5
   H2O + 1-Acyl-sn-glycero-3-phosphoethanolamine hexadecanoyl <=> H+ + Palmitate + Glycerophosphoethanolamine  (cytosol)
   Genes: ACL_RS02725

54. Lysophospholipase L1 (2-acylglycerophosphoglycerol, n-C16:0) (periplasm), EC 3.1.1.5
   H2O + 1-Acyl-sn-glycero-3-phosphoglycerol hexadecanoyl <=> H+ + Palmitate + Glycerophosphoglycerol  (cytosol)
   Genes: ACL_RS02725

55. Lysophospholipase L2 (2-acylglycerophosphoglycerol, n-C16:0), EC 3.1.1.5
   H2O + 2-Acyl-sn-glycero-3-phosphoglycerol hexadecanoyl <=> H+ + Palmitate + Glycerophosphoglycerol  (cytosol)
   Genes: ACL_RS02725

56. Lysophospholipase L1 (2-acylglycerophosphoglycerol, n-C18:0) (periplasm), EC 3.1.1.5
   H2O + 1-Acyl-sn-glycero-3-phosphoglycerol octadecanoyl <=> H+ + ocdca + Glycerophosphoglycerol  (cytosol)
   Genes: ACL_RS02725

57. Lysophospholipase L2 (2-acylglycerophosphoglycerol, n-C18:0), EC 3.1.1.5
   H2O + 2-Acyl-sn-glycero-3-phosphoglycerol octadecanoyl <=> H+ + ocdca + Glycerophosphoglycerol  (cytosol)
   Genes: ACL_RS02725

58. Lysophospholipase L1 (2-acylglycerophosphoglycerol, n-C14:1) (periplasm), EC 3.1.1.5
   H2O + 1-Acyl-sn-glycero-3-phosphoglycerol tetradec-7-enoyl <=> H+ + Glycerophosphoglycerol + tetradecenoate  (cytosol)
   Genes: ACL_RS02725

59. Lysophospholipase L2 (2-acylglycerophosphoglycerol, n-C14:0), EC 3.1.1.5
   H2O + 2-Acyl-sn-glycero-3-phosphoglycerol tetradecanoyl <=> H+ + Glycerophosphoglycerol + Myristic acid  (cytosol)
   Genes: ACL_RS02725

60. Lysophospholipase L2 (2-acylglycerophosphoglycerol, n-C18:1), EC 3.1.1.5
   H2O + 2-Acyl-sn-glycero-3-phosphoglycerol octadec-11-enoyl <=> H+ + Glycerophosphoglycerol + octadecenoate  (cytosol)
   Genes: ACL_RS02725

61. Lysophospholipase L1 (2-acylglycerophosphoglycerol, n-C12:0) (periplasm), EC 3.1.1.5
   H2O + 1-Acyl-sn-glycero-3-phosphoglycerol dodecanoyl <=> H+ + ddca + Glycerophosphoglycerol  (cytosol)
   Genes: ACL_RS02725

62. Lysophospholipase L1 (2-acylglycerophosphoglycerol, n-C14:0) (periplasm), EC 3.1.1.5
   H2O + 1-Acyl-sn-glycero-3-phosphoglycerol tetradecanoyl <=> H+ + Glycerophosphoglycerol + Myristic acid  (cytosol)
   Genes: ACL_RS02725

63. Lysophospholipase L1 (2-acylglycerophosphoglycerol, n-C18:1) (periplasm), EC 3.1.1.5
   H2O + 1-Acyl-sn-glycero-3-phosphoglycerol octadec-11-enoyl <=> H+ + Glycerophosphoglycerol + octadecenoate  (cytosol)
   Genes: ACL_RS02725

64. Lysophospholipase L2 (2-acylglycerophosphoglycerol, n-C16:1), EC 3.1.1.5
   H2O + 2-Acyl-sn-glycero-3-phosphoglycerol hexadec-9-enoyl <=> H+ + Glycerophosphoglycerol + hexadecenoate  (cytosol)
   Genes: ACL_RS02725

65. Lysophospholipase L2 (2-acylglycerophosphoethanolamine, n-C16:1), EC 3.1.1.5
   H2O + 2-Acyl-sn-glycero-3-phosphoethanolamine hexadec-9-enoyl <=> H+ + Glycerophosphoethanolamine + hexadecenoate  (cytosol)
   Genes: ACL_RS02725

66. Lysophospholipase L1 (2-acylglycerophosphoethanolamine, n-C14:1) (periplasm), EC 3.1.1.5
   H2O + 1-Acyl-sn-glycero-3-phosphoethanolamine tetradec-7-enoyl <=> H+ + Glycerophosphoethanolamine + tetradecenoate  (cytosol)
   Genes: ACL_RS02725

67. 1-tetradec-7-enoyl-sn-glycerol 3-phosphate O-acyltransferase (n-C14:1), EC 2.3.1.51
   H+ + Tetradecenoyl-ACP + 1-tetradec-7-enoyl-sn-glycerol 3-phosphate => ACP + 1,2-ditetradec-7-enoyl-sn-glycerol 3-phosphate  (cytosol)
   Genes: ACL_RS07255 and ACL_RS03195

68. CDP-diacylglycerol synthetase (n-C14:1), EC 2.7.7.41
   CTP + 1,2-ditetradec-7-enoyl-sn-glycerol 3-phosphate <=> PPi + H+ + CDP-1,2-ditetradec-7-enoylglycerol  (cytosol)
   Genes: ACL_RS05685

69. 1-octadecanoyl-sn-glycerol 3-phosphate O-acyltransferase (n-C18:0), EC 2.3.1.51
   2 H+ + Octadecanoyl-ACP + 1-octadecanoyl-sn-glycerol 3-phosphate => ACP + 1,2-dioctadecanoyl-sn-glycerol 3-phosphate  (cytosol)
   Genes: ACL_RS07255 and ACL_RS03195

70. CDP-diacylglycerol synthetase (n-C18:0), EC 2.7.7.41
   CTP + 1,2-dioctadecanoyl-sn-glycerol 3-phosphate <=> PPi + H+ + CDP-1,2-dioctadecanoylglycerol  (cytosol)
   Genes: ACL_RS05685

71. Phosphatidylserine syntase (n-C18:0), EC 2.7.8.8
   L-Serine + CDP-1,2-dioctadecanoylglycerol => CMP + 2 H+ + phosphatidylserine dioctadecanoyl  (cytosol)

72. Phosphatidylserine decarboxylase (n-C18:0), EC 4.1.1.65
   2 H+ + phosphatidylserine dioctadecanoyl => CO2 + phosphatidylethanolamine dioctadecanoyl  (cytosol)

73. diacylglycerol kinase (n-C18:0), EC 2.7.1.107
   ADP + 1,2-dioctadecanoyl-sn-glycerol 3-phosphate => ATP + 1,2-Diacyl-sn-glycerol dioctadecanoyl  (cytosol)

74. Lysophospholipase L2 (2-acylglycerophosphoglycerol, n-C14:1), EC 3.1.1.5
   H2O + 2-Acyl-sn-glycero-3-phosphoglycerol tetradec-7-enoyl => H+ + Glycerophosphoglycerol + tetradecenoate  (cytosol)
   Genes: ACL_RS02725

75. Lysophospholipase L2 (2-acylglycerophosphoethanolamine, n-C14:1), EC 3.1.1.5
   H2O + 2-Acyl-sn-glycero-3-phosphoethanolamine tetradec-7-enoyl => H+ + Glycerophosphoethanolamine + tetradecenoate  (cytosol)
   Genes: ACL_RS02725

76. Lysophospholipase L1 (2-acylglycerophosphoethanolamine, n-C18:0) (periplasm), EC 3.1.1.5
   H2O + H+ + L-2-Lysophosphatidylethanolamine => Glycerophosphoethanolamine + ocdca  (cytosol)
   Genes: ACL_RS02725

77. Lysophospholipase L2 (2-acylglycerophosphotidate, n-C14:1), EC 3.1.1.5
   H2O + 2-tetradec-7-enoyl-sn-glycerol 3-phosphate => 2 H+ + Glycerol-3-phosphate + tetradecenoate  (cytosol)
   Genes: ACL_RS02725

Genes: ACL_RS02725, ACL_RS07255, ACL_RS03195, ACL_RS05685, ACL_RS04315, plsX, plsY, pgsA